One subsystem of KBase model GCF_000046705.1, a genome-scale metabolic model of Bartonella henselae str. Houston-1: 4 reactions and 6 genes.
The model file names no subsystems; reactions are grouped by the subsystem or pathway that their identifiers have in BiGG, VMH, KEGG or MetaCyc, so a group may be only a fragment of its pathway.

- H2O + Cys-Gly <-> Glycine + L-Cysteine in the cytosol. L-cysteinylglycine dipeptidase (EC 3.4.11.1, 3.4.11.2, 3.4.11.23), encoded by BH_RS04085 or BH_RS02375 or BH_RS01005.
- ATP + Glycine + gamma-Glutamylcysteine -> ADP + Phosphate + GSH + H+ in the cytosol. gamma-L-Glutamyl-L-cysteine:glycine ligase (ADP-forming) (EC 6.3.2.3), encoded by BH_RS01195.
- NADP + 2 GSH <-> NADPH + H+ + Oxidized glutathione in the cytosol. glutathione:NADP+ oxidoreductase (EC 1.6.4.2, 1.8.1.7), encoded by BH_RS03190.
- ATP + L-Glutamate + L-Cysteine -> ADP + Phosphate + H+ + gamma-Glutamylcysteine in the cytosol. L-Glutamate:L-cysteine gamma-ligase (ADP-forming) (EC 6.3.2.2), encoded by BH_RS01940.

Subsystem: Glutathione metabolism